One subsystem of model_modified (SysBioChalmers/EnzymeConstrained_humanModels), a genome-scale metabolic model of Homo sapiens: 13 reactions and 9 genes.

1. Medium-Chain Acyl Coenzyme A Dehydrogenase, EC 1.3.8.7, 1.3.8.8
   4(R),8-dimethyl-nonanoyl-CoA + FAD => 4(R),8-dimethyl-trans-2-nonenoyl-CoA + FADH2  (mitochondria)
   Genes: ACADM
   Evidence: PMID 10407780, 9819701, 9469587

2. HMR_3523, EC 4.2.1.17
   4(R),8-dimethyl-trans-2-nonenoyl-CoA + H2O => 3(S)-hydroxy-4(R),8-dimethyl-nonanoyl-CoA  (mitochondria)
   Genes: HADHA and EHHADH and ECHS1
   Evidence: PMID 10407780, 9819701, 9469587

3. HMR_3524, EC 1.1.1.35, 1.1.1.211
   3(S)-hydroxy-4(R),8-dimethyl-nonanoyl-CoA + NAD+ => 3-oxo-4(R),8-dimethyl-nonanoyl-CoA + H+ + NADH  (mitochondria)
   Genes: HSD17B10 and HADHA and HADH
   Evidence: PMID 10407780, 9819701, 9469587

4. HMR_3525, EC 2.3.1.16, 1.1.1.211
   3-oxo-4(R),8-dimethyl-nonanoyl-CoA + CoA => 2(R),6-dimethyl-heptanoyl-CoA + acetyl-CoA  (mitochondria)
   Genes: HADHA and HADHB and ACAA2
   Evidence: PMID 10407780, 9819701, 9469587

5. HMR_3526, EC 5.1.99.4
   2(R),6-dimethyl-heptanoyl-CoA => 2(S),6-dimethyl-heptanoyl-CoA  (mitochondria)
   Genes: AMACR
   Evidence: PMID 10407780, 9819701, 9469587

6. HMR_3527, EC 1.3.8.7, 1.3.8.8
   2(S),6-dimethyl-heptanoyl-CoA + FAD => 2,6-dimethyl-trans-2-heptenoyl-CoA + FADH2  (mitochondria)
   Genes: ACADM
   Evidence: PMID 10407780, 9819701, 9469587

7. HMR_3528, EC 4.2.1.17
   2,6-dimethyl-trans-2-heptenoyl-CoA + H2O => 3(S)-hydroxy-2(S),6-dimethyl-heptanoyl-CoA  (mitochondria)
   Genes: HADHA and EHHADH and ECHS1
   Evidence: PMID 9469587, 10407780, 9819701

8. HMR_3529, EC 1.1.1.35, 1.1.1.211
   3(S)-hydroxy-2(S),6-dimethyl-heptanoyl-CoA + NAD+ => 3-oxo-(2S)-methylisocapryloyl-CoA + H+ + NADH  (mitochondria)
   Genes: HSD17B10 and HADHA and HADH
   Evidence: PMID 10407780, 9819701, 9469587

9. HMR_3530, EC 2.3.1.16, 1.1.1.211
   3-oxo-(2S)-methylisocapryloyl-CoA + CoA => 4-methyl-pentanoyl-CoA + propanoyl-CoA  (mitochondria)
   Genes: HADHA and HADHB and ACAA2
   Evidence: PMID 10407780, 9819701, 9469587

10. HMR_3531, EC 1.3.8.7, 1.3.8.8
   4-methyl-pentanoyl-CoA + FAD => 4-methyl-trans-2-pentenoyl-CoA + FADH2  (mitochondria)
   Genes: ACADM
   Evidence: PMID 9469587, 9819701, 10407780

11. HMR_3532, EC 4.2.1.17
   4-methyl-trans-2-pentenoyl-CoA + H2O => 3(S)-hydroxy-4-methyl-pentanoyl-CoA  (mitochondria)
   Genes: HADHA and EHHADH and ECHS1
   Evidence: PMID 10407780, 9819701, 9469587

12. HMR_3533, EC 1.1.1.35, 1.1.1.211
   3(S)-hydroxy-4-methyl-pentanoyl-CoA + NAD+ => 3-oxo-4-methyl-pentanoyl-CoA + H+ + NADH  (mitochondria)
   Genes: HSD17B10 and HADHA and HADH
   Evidence: PMID 10407780, 9819701, 9469587

13. HMR_3534, EC 2.3.1.16, 1.1.1.211
   3-oxo-4-methyl-pentanoyl-CoA + CoA => acetyl-CoA + isobutyryl-CoA  (mitochondria)
   Genes: HADHA and HADHB and ACAA2
   Evidence: PMID 10407780, 9819701, 9469587

Genes: ACADM, HADHA, EHHADH, ECHS1, HSD17B10, HADH, HADHB, ACAA2, AMACR

Subsystem: Beta oxidation of branched-chain fatty acids (mitochondrial)